A KEGG organism pathway
Organism: Cronobacter sakazakii Sp291 (Prokaryotes > Bacteria > Enterobacteria > Cronobacter)
Derived from the reference map by orthology, which does not show that the pathway is active here.

[Reaction sequence 1]
Step 1: Malonyl-[acyl-carrier protein] => Malonyl-[acp] methyl ester. S-Adenosyl-L-methionine + Malonyl-[acyl-carrier protein] <=> S-Adenosyl-L-homocysteine + Malonyl-[acp] methyl ester (R09543, EC 2.1.1.197). Catalysed by malonyl-CoA O-methyltransferase: CSSP291_12180.
Step 2: Malonyl-[acp] methyl ester => 3-Ketoglutaryl-[acp] methyl ester. Malonyl-[acp] methyl ester + Malonyl-[acyl-carrier protein] <=> 3-Ketoglutaryl-[acp] methyl ester + CO2 + Acyl-carrier protein (R10115, EC 2.3.1.179, 2.3.1.41). Catalysed by 3-oxoacyl-[acyl-carrier-protein] synthase I: CSSP291_04530; 3-oxoacyl-[acyl-carrier-protein] synthase II: CSSP291_10650.
Step 3: 3-Ketoglutaryl-[acp] methyl ester => 3-Hydroxyglutaryl-[acp] methyl ester. 3-Ketoglutaryl-[acp] methyl ester + NADPH + H+ <=> 3-Hydroxyglutaryl-[acp] methyl ester + NADP+ (R10116, EC 1.1.1.100). Catalysed by 3-oxoacyl-[acyl-carrier protein] reductase: CSSP291_06355, CSSP291_06360, fabG (CSSP291_10660).
Step 4: 3-Hydroxyglutaryl-[acp] methyl ester => Enoylglutaryl-[acp] methyl ester. 3-Hydroxyglutaryl-[acp] methyl ester <=> Enoylglutaryl-[acp] methyl ester + H2O (R10117, EC 4.2.1.59). Catalysed by 3-hydroxyacyl-[acyl-carrier-protein] dehydratase: fabZ (CSSP291_14625).
Step 5: Enoylglutaryl-[acp] methyl ester => Glutaryl-[acp] methyl ester. Enoylglutaryl-[acp] methyl ester + NADPH + H+ <=> Glutaryl-[acp] methyl ester + NADP+ (R10118, EC 1.3.1.10). Catalysed by enoyl-[acyl-carrier protein] reductase I: CSSP291_07685.
Step 6: Glutaryl-[acp] methyl ester => 3-Ketopimeloyl-[acp] methyl ester. Glutaryl-[acp] methyl ester + Malonyl-[acyl-carrier protein] <=> 3-Ketopimeloyl-[acp] methyl ester + CO2 + Acyl-carrier protein (R10119, EC 2.3.1.179, 2.3.1.41). Catalysed by 3-oxoacyl-[acyl-carrier-protein] synthase I: CSSP291_04530; 3-oxoacyl-[acyl-carrier-protein] synthase II: CSSP291_10650.
Step 7: 3-Ketopimeloyl-[acp] methyl ester => 3-Hydroxypimeloyl-[acp] methyl ester. 3-Ketopimeloyl-[acp] methyl ester + NADPH + H+ <=> 3-Hydroxypimeloyl-[acp] methyl ester + NADP+ (R10120, EC 1.1.1.100). Catalysed by 3-oxoacyl-[acyl-carrier protein] reductase: CSSP291_06355, CSSP291_06360, fabG.
Step 8: 3-Hydroxypimeloyl-[acp] methyl ester => Enoylpimeloyl-[acp] methyl ester. 3-Hydroxypimeloyl-[acp] methyl ester <=> Enoylpimeloyl-[acp] methyl ester + H2O (R10121, EC 4.2.1.59). Catalysed by 3-hydroxyacyl-[acyl-carrier-protein] dehydratase: fabZ.
Step 9: Enoylpimeloyl-[acp] methyl ester => Pimeloyl-[acyl-carrier protein] methyl ester. Enoylpimeloyl-[acp] methyl ester + NADPH + H+ <=> Pimeloyl-[acyl-carrier protein] methyl ester + NADP+ (R10122, EC 1.3.1.10). Catalysed by enoyl-[acyl-carrier protein] reductase I: CSSP291_07685.
Step 10: Pimeloyl-[acyl-carrier protein] methyl ester => Pimeloyl-[acyl-carrier protein]. Pimeloyl-[acyl-carrier protein] methyl ester + H2O <=> Pimeloyl-[acyl-carrier protein] + Methanol (R09725, EC 3.1.1.85). Catalysed by pimeloyl-[acyl-carrier protein] methyl ester esterase: CSSP291_19930.

[Reaction sequence 2]
Step 1: Pimeloyl-[acyl-carrier protein] => 8-Amino-7-oxononanoate. Pimeloyl-[acyl-carrier protein] + L-Alanine <=> 8-Amino-7-oxononanoate + Acyl-carrier protein + CO2 (R10124, EC 2.3.1.47). Catalysed by 8-amino-7-oxononanoate synthase: CSSP291_12185.
Step 2: New starting compound: Pimeloyl-CoA => 8-Amino-7-oxononanoate. Pimeloyl-CoA + L-Alanine <=> 8-Amino-7-oxononanoate + CoA + CO2 (R03210, EC 2.3.1.47). Catalysed by 8-amino-7-oxononanoate synthase: CSSP291_12185.
Step 3: 8-Amino-7-oxononanoate => 7,8-Diaminononanoate. S-Adenosyl-L-methionine + 8-Amino-7-oxononanoate <=> S-Adenosyl-4-methylthio-2-oxobutanoate + 7,8-Diaminononanoate (R03231, EC 2.6.1.62). Catalysed by adenosylmethionine---8-amino-7-oxononanoate aminotransferase: CSSP291_12195.
Step 4: 7,8-Diaminononanoate => Dethiobiotin. ATP + 7,8-Diaminononanoate + CO2 <=> ADP + Orthophosphate + Dethiobiotin (R03182, EC 6.3.3.3). Catalysed by dethiobiotin synthetase: CSSP291_12175, CSSP291_08475.
Step 5: Dethiobiotin => Biotin. Dethiobiotin + Sulfur donor + 2 S-Adenosyl-L-methionine + 2 e- + 2 H+ <=> Biotin + 2 L-Methionine + 2 5'-Deoxyadenosine (R01078, EC 2.8.1.6). Catalysed by biotin synthase: CSSP291_12190.

[Further reactions]
8-Amino-7-(carboxyamino)nonanoate => Dethiobiotin. 8-Amino-7-(carboxyamino)nonanoate + ATP <=> Dethiobiotin + ADP + Orthophosphate (R12934, EC 6.3.3.3). Catalysed by dethiobiotin synthetase: CSSP291_12175, CSSP291_08475.
Biotin => Biotinyl-5'-AMP. ATP + Biotin <=> Diphosphate + Biotinyl-5'-AMP (R01074, EC 6.3.4.15). Catalysed by BirA family transcriptional regulator, biotin operon repressor / biotin---[acetyl-CoA-carboxylase] ligase: CSSP291_17160.
Biotinyl-5'-AMP => Holo-[carboxylase]. Biotinyl-5'-AMP + Apo-[carboxylase] <=> AMP + Holo-[carboxylase] (R05145, EC 6.3.4.15). Catalysed by BirA family transcriptional regulator, biotin operon repressor / biotin---[acetyl-CoA-carboxylase] ligase: CSSP291_17160.
Biotin sulfoxide => Biotin. Biotin sulfoxide + NADPH + H+ <=> Biotin + NADP+ + H2O (R10127, EC 1.-.-.-). Catalysed by biotin/methionine sulfoxide reductase: bisC (CSSP291_19380).

The pathway described above: Biotin metabolism - Cronobacter sakazakii Sp291
KEGG pathway csz00780
Class: Metabolism > Metabolism of cofactors and vitamins

[Modules complete in this genome]
Biotin biosynthesis, pimeloyl-ACP/CoA => biotin (M00123)
Pimeloyl-ACP biosynthesis, BioC-BioH pathway, malonyl-ACP => pimeloyl-ACP (M00572)
